BPE_RA11 (Devlin-Moyer/macaw): jasmonic acid biosynthesis
Organism: an organism or community that the file does not name
3 reactions and 1 gene.

reaction | equation | compartment | EC | gene rule | PMID
OPC4-3-ketoacyl-CoA thiolase;3-ketoacyl-CoA thiolase, peroxisomal;3-oxoacyl CoA thiolase | CoA + 3-oxo-2-(cis-2'-pentenyl)-cyclopentane-1-(3-oxobutanoyl)-CoA -> acetyl-CoA + (+)-7-epi-jasmonoyl-CoA | system | 2.3.1.16 | BP0668 | -
3-oxoacyl CoA thiolase;3-ketoacyl-CoA thiolase, peroxisomal;OPC6-3-ketoacyl-CoA thiolase | CoA + 3-oxo-2-(cis-2'-pentenyl)-cyclopentane-1-(3-oxohexanoyl)-CoA -> acetyl-CoA + 3-oxo-2-(cis-2'-pentenyl)-cyclopentane-1-butanoyl-CoA | system | 2.3.1.16 | BP0668 | -
OPC8-3-ketoacyl-CoA thiolase;3-oxoacyl CoA thiolase;3-ketoacyl-CoA thiolase, peroxisomal | CoA + 3-oxo-2-(cis-2'-pentenyl)-cyclopentane-1-(3-oxooctanoyl)-CoA -> acetyl-CoA + 3-oxo-2-(cis-2'-pentenyl)-cyclopentane-1-hexanoyl-CoA | system | 2.3.1.16 | BP0668 | -